AGORA2 Streptococcus mutans 21: Heme synthesis
Organism: Streptococcus mutans 21
7 reactions and 2 genes.

- Fe2+ + Protoporphyrin → 2 H+ + Protoheme in the cytosol. Ferrochelatase, Cytosol, encoded by SMU93_RS06785.
- L-Glutamate 1-semialdehyde ⇌ 5-Amino-4-oxopentanoate in the cytosol. glutamate-1-semialdehyde aminotransferase (EC 5.4.3.8), no gene assigned.
- 2 5-Amino-4-oxopentanoate → 2 H2O + H+ + Porphobilinogen in the cytosol. Porphobilinogen Synthase (EC 4.2.1.24), no gene assigned.
- H2O + 4 Porphobilinogen → Hydroxymethylbilane + 4 Ammonium in the cytosol. Hydroxymethylbilane Synthase (EC 2.5.1.61, 4.3.1.8), no gene assigned.
- Hydroxymethylbilane → H2O + Uroporphyrinogen III in the cytosol. Uroporphyrinogen-Iii Synthase (EC 4.2.1.75), no gene assigned.
- 4 H+ + Uroporphyrinogen III → 4 CO2 + Coproporphyrinogen III in the cytosol. Uroporphyrinogen Decarboxylase (Uroporphyrinogen Iii) (EC 4.1.1.37), no gene assigned.
- Coproporphyrinogen III + 2 H+ + O2 → 2 CO2 + 2 H2O + Protoporphyrinogen IX in the cytosol. Coproporphyrinogen Oxidase (O2 Required) (EC 1.3.3.3), encoded by SMU93_RS04585.

Genes: SMU93_RS04585, SMU93_RS06785